One subsystem of BiGGr 562_58145, a genome-scale metabolic model of Escherichia coli (genome 562.58145): 138 reactions and 54 genes.
The model file names no subsystems; reactions are grouped by the subsystem or pathway that their identifiers have in BiGG, VMH, KEGG or MetaCyc, so a group may be only a fragment of its pathway.

1. phosphoglucosamine mutase, EC 5.4.2.10
   alpha-D-glucosamine 1-phosphate(1-) ⇌ alpha-D-glucosamine 6-phosphate(1-)  (cytosol)
   Genes: AMKPPNLM_00578

2. glutamate racemase, EC 5.1.1.3
   D-glutamate(1-) ⇌ L-glutamate(1-)  (cytosol)
   Genes: AMKPPNLM_04540

3. DTDP-4-amino-4,6-dideoxy-D-glucose transaminase
   dTDP-4-dehydro-6-deoxy-alpha-D-glucose(2-) + L-glutamate(1-) → DTDP-4-amino-4,6-dideoxy-D-galactose + 2-oxoglutarate(2-)  (cytosol)
   Genes: AMKPPNLM_04753

4. DTDP-4-amino-4,6-dideoxy-D-glucose acetyltransferase
   DTDP-4-amino-4,6-dideoxy-D-galactose + acetyl-CoA(4-) → DTDP-4-acetamido-4,6-dideoxy-D-galactose + coenzyme A(4-) + hydron  (cytosol)
   Genes: AMKPPNLM_04754

5. DTDP-N-4-acetamido-4,6-dideoxy-D-galactose transferase
   DTDP-4-acetamido-4,6-dideoxy-D-galactose + beta-D-ManNAcA-(1->4)-alpha-D-GlcNAc-1-diphospho-ditrans,polycis-undecaprenol(3-) → dTDP(3-) + hydron + alpha-D-FucNAc4-(1->4)-beta-D-ManNAcA-(1->4)-D-GlcNAc-undecaprenyl diphosphate(3-)  (cytosol)
   Genes: AMKPPNLM_04751

6. UDP-N-acetylglucosamine diphosphorylase, EC 2.7.7.23
   N-acetyl-alpha-D-glucosamine 1-phosphate(2-) + hydron + UTP(4-) → diphosphate(3-) + UDP-N-acetyl-alpha-D-glucosamine(2-)  (cytosol)
   Genes: AMKPPNLM_04809

7. UDP-N-acetylglucosamine 1-carboxyvinyltransferase
   phosphonatoenolpyruvate + UDP-N-acetyl-alpha-D-glucosamine(2-) → phosphate + UDP-N-acetyl-3-O-(1-carboxylatovinyl)-alpha-D-glucosamine(3-)  (cytosol)
   Genes: AMKPPNLM_00565

8. UDP-N-acetylenolpyruvoylglucosamine reductase, EC 1.3.1.98
   hydron + NADPH(4-) + UDP-N-acetyl-3-O-(1-carboxylatovinyl)-alpha-D-glucosamine(3-) → NADP(3-) + UDP-N-acetyl-alpha-D-muramate(3-)  (cytosol)
   Genes: AMKPPNLM_04535

9. 3-oxoacyl-[acyl-carrier-protein] reductase (n-C12:0)
   3-Oxododecanoyl-[acyl-carrier protein] + hydron + NADPH(4-) ⇌ (R)-3-Hydroxydodecanoyl-[acyl-carrier protein] + NADP(3-)  (cytosol)
   Genes: AMKPPNLM_02841

10. 3-hydroxyacyl-[acyl-carrier-protein] dehydratase (n-C12:0)
   (R)-3-Hydroxydodecanoyl-[acyl-carrier protein] → Trans-Dodec-2-enoyl-[acyl-carrier protein] + H2O  (cytosol)
   Genes: AMKPPNLM_03760 or AMKPPNLM_02970

11. Enoyl-[acyl-carrier-protein] reductase (NADPH) (n-C12:0)
   Trans-Dodec-2-enoyl-[acyl-carrier protein] + hydron + NADPH(4-) → Dodecanoyl-ACP (n-C12:0ACP) + NADP(3-)  (cytosol)
   Genes: AMKPPNLM_02545

12. 3-oxoacyl-[acyl-carrier-protein] synthase (n-C14:0)
   Dodecanoyl-ACP (n-C12:0ACP) + Malonyl-[acyl-carrier protein] + hydron → 3-Oxotetradecanoyl-[acyl-carrier protein] + Acyl carrier protein + CO2  (cytosol)
   Genes: AMKPPNLM_01509 or AMKPPNLM_02839

13. 3-oxoacyl-[acyl-carrier-protein] reductase (n-C14:0)
   3-Oxotetradecanoyl-[acyl-carrier protein] + hydron + NADPH(4-) ⇌ (R)-3-Hydroxytetradecanoyl-[acyl-carrier protein] + NADP(3-)  (cytosol)
   Genes: AMKPPNLM_02841

14. 3-hydroxyacyl-[acyl-carrier-protein] dehydratase (n-C14:0)
   (R)-3-Hydroxytetradecanoyl-[acyl-carrier protein] → Trans-Tetradec-2-enoyl-[acyl-carrier protein] + H2O  (cytosol)
   Genes: AMKPPNLM_02970 or AMKPPNLM_03760

15. Enoyl-[acyl-carrier-protein] reductase (NADH) (n-C14:0)
   Trans-Tetradec-2-enoyl-[acyl-carrier protein] + hydron + NADH(2-) → Myristoyl-ACP (n-C14:0ACP) + NAD(1-)  (cytosol)
   Genes: AMKPPNLM_02545

16. 3-oxoacyl-[acyl-carrier-protein] synthase (n-C16:0)
   Malonyl-[acyl-carrier protein] + Myristoyl-ACP (n-C14:0ACP) + hydron → 3-Oxohexadecanoyl-[acyl-carrier protein] + Acyl carrier protein + CO2  (cytosol)
   Genes: AMKPPNLM_01509 or AMKPPNLM_02839

17. 3-oxoacyl-[acyl-carrier-protein] reductase (n-C16:0)
   3-Oxohexadecanoyl-[acyl-carrier protein] + hydron + NADPH(4-) ⇌ R-3-hydroxypalmitoyl-[acyl-carrier protein] + NADP(3-)  (cytosol)
   Genes: AMKPPNLM_02841

18. 3-hydroxyacyl-[acyl-carrier-protein] dehydratase (n-C16:0)
   R-3-hydroxypalmitoyl-[acyl-carrier protein] → Trans-Hexadec-2-enoyl-[acyl-carrier protein] + H2O  (cytosol)
   Genes: AMKPPNLM_02970 or AMKPPNLM_03760

19. Enoyl-[acyl-carrier-protein] reductase (NADPH) (n-C16:0)
   Trans-Hexadec-2-enoyl-[acyl-carrier protein] + hydron + NADPH(4-) → Palmitoyl-ACP (n-C16:0ACP) + NADP(3-)  (cytosol)
   Genes: AMKPPNLM_02545

20. 3-oxoacyl-[acyl-carrier-protein] synthase (n-C18:0)
   Malonyl-[acyl-carrier protein] + Palmitoyl-ACP (n-C16:0ACP) + hydron → 3-Oxooctadecanoyl-[acyl-carrier protein] + Acyl carrier protein + CO2  (cytosol)
   Genes: AMKPPNLM_02839 or AMKPPNLM_01509

21. 3-oxoacyl-[acyl-carrier-protein] reductase (n-C18:0)
   3-Oxooctadecanoyl-[acyl-carrier protein] + hydron + NADPH(4-) ⇌ (R)-3-Hydroxyoctadecanoyl-[acyl-carrier protein] + NADP(3-)  (cytosol)
   Genes: AMKPPNLM_02841

22. 3-hydroxyacyl-[acyl-carrier-protein] dehydratase (n-C18:0)
   (R)-3-Hydroxyoctadecanoyl-[acyl-carrier protein] → Trans-octadec-2-enoyl-[acyl-carrier protein] + H2O  (cytosol)
   Genes: AMKPPNLM_02970 or AMKPPNLM_03760

23. Enoyl-[acyl-carrier-protein] reductase (NADH) (n-C18:0)
   Trans-octadec-2-enoyl-[acyl-carrier protein] + hydron + NADH(2-) → Octadecanoyl-ACP (n-C18:0ACP) + NAD(1-)  (cytosol)
   Genes: AMKPPNLM_02545

24. UDPglucose 6-dehydrogenase, EC 1.1.1.22
   H2O + 2 NAD(1-) + UDP-alpha-D-glucose(2-) → 3 hydron + 2 NADH(2-) + UDP-alpha-D-glucuronate(3-)  (cytosol)
   Genes: AMKPPNLM_01799

25. GDP-4-oxo-L-fucose reductase, EC 1.1.1.271
   GDP-4-dehydro-6-deoxy-alpha-D-mannose(2-) + hydron + NADPH(4-) → GDP-beta-L-fucose(2-) + NADP(3-)  (cytosol)
   Genes: AMKPPNLM_01777

26. 3-oxoacyl-[acyl-carrier-protein] reductase (n-C6:0)
   3-Oxohexanoyl-[acyl-carrier protein] + hydron + NADPH(4-) ⇌ (R)-3-Hydroxyhexanoyl-[acyl-carrier protein] + NADP(3-)  (cytosol)
   Genes: AMKPPNLM_02841

27. 3-hydroxyacyl-[acyl-carrier-protein] dehydratase (n-C6:0)
   (R)-3-Hydroxyhexanoyl-[acyl-carrier protein] → Trans-Hex-2-enoyl-[acyl-carrier protein] + H2O  (cytosol)
   Genes: AMKPPNLM_02970 or AMKPPNLM_03760

28. Enoyl-[acyl-carrier-protein] reductase (NADPH) (n-C6:0)
   Trans-Hex-2-enoyl-[acyl-carrier protein] + hydron + NADPH(4-) → Hexanoyl-ACP (n-C6:0ACP) + NADP(3-)  (cytosol)
   Genes: AMKPPNLM_02545

29. 3-oxoacyl-[acyl-carrier-protein] synthase (n-C8:0)
   Hexanoyl-ACP (n-C6:0ACP) + Malonyl-[acyl-carrier protein] + hydron → 3-Oxooctanoyl-[acyl-carrier protein] + Acyl carrier protein + CO2  (cytosol)
   Genes: AMKPPNLM_01509 or AMKPPNLM_02839

30. 3-oxoacyl-[acyl-carrier-protein] reductase (n-C8:0)
   3-Oxooctanoyl-[acyl-carrier protein] + hydron + NADPH(4-) ⇌ (R)-3-Hydroxyoctanoyl-[acyl-carrier protein] + NADP(3-)  (cytosol)
   Genes: AMKPPNLM_02841

31. 3-hydroxyacyl-[acyl-carrier-protein] dehydratase (n-C8:0)
   (R)-3-Hydroxyoctanoyl-[acyl-carrier protein] → Trans-Oct-2-enoyl-[acyl-carrier protein] + H2O  (cytosol)
   Genes: AMKPPNLM_02970 or AMKPPNLM_03760

32. Enoyl-[acyl-carrier-protein] reductase (NADPH) (n-C8:0)
   Trans-Oct-2-enoyl-[acyl-carrier protein] + hydron + NADPH(4-) → Octanoyl-ACP (n-C8:0ACP) + NADP(3-)  (cytosol)
   Genes: AMKPPNLM_02545

33. 3-oxoacyl-[acyl-carrier-protein] synthase (n-C10:0)
   Malonyl-[acyl-carrier protein] + Octanoyl-ACP (n-C8:0ACP) + hydron → 3-Oxodecanoyl-[acyl-carrier protein] + Acyl carrier protein + CO2  (cytosol)
   Genes: AMKPPNLM_01509 or AMKPPNLM_02839

34. 3-oxoacyl-[acyl-carrier-protein] reductase (n-C10:0)
   3-Oxodecanoyl-[acyl-carrier protein] + hydron + NADPH(4-) ⇌ (R)-3-Hydroxydecanoyl-[acyl-carrier protein] + NADP(3-)  (cytosol)
   Genes: AMKPPNLM_02841

35. 3-hydroxyacyl-[acyl-carrier-protein] dehydratase (n-C10:0)
   (R)-3-Hydroxydecanoyl-[acyl-carrier protein] → Trans-Dec-2-enoyl-[acyl-carrier protein] + H2O  (cytosol)
   Genes: AMKPPNLM_02970 or AMKPPNLM_03760

36. Trans-2-decenoyl-ACP isomerase
   Trans-Dec-2-enoyl-[acyl-carrier protein] ⇌ Cis-dec-3-enoyl-[acyl-carrier protein] (n-C10:1)  (cytosol)
   Genes: AMKPPNLM_02970

37. 3-oxoacyl-[acyl-carrier-protein] synthase (n-C12:1)
   Cis-dec-3-enoyl-[acyl-carrier protein] (n-C10:1) + Malonyl-[acyl-carrier protein] + hydron → 3-oxo-cis-dodec-5-enoyl-[acyl-carrier protein] + Acyl carrier protein + CO2  (cytosol)
   Genes: AMKPPNLM_01509

38. 3-oxoacyl-[acyl-carrier-protein] reductase (n-C12:1)
   3-oxo-cis-dodec-5-enoyl-[acyl-carrier protein] + hydron + NADPH(4-) → (R)-3-hydroxy-cis-dodec-5-enoyl-[acyl-carrier protein] + NADP(3-)  (cytosol)
   Genes: AMKPPNLM_02841

39. 3-hydroxyacyl-[acyl-carrier-protein] dehydratase (n-C12:1)
   (R)-3-hydroxy-cis-dodec-5-enoyl-[acyl-carrier protein] → Trans-3-cis-5-dodecenoyl-[acyl-carrier protein] + H2O  (cytosol)
   Genes: AMKPPNLM_02970 or AMKPPNLM_03760

40. Enoyl-[acyl-carrier-protein] reductase (NADPH) (n-C12:1)
   Trans-3-cis-5-dodecenoyl-[acyl-carrier protein] + hydron + NADPH(4-) → Cis-dodec-5-enoyl-[acyl-carrier protein] (n-C12:1) + NADP(3-)  (cytosol)
   Genes: AMKPPNLM_02545

41. 3-oxoacyl-[acyl-carrier-protein] synthase (n-C14:1)
   Cis-dodec-5-enoyl-[acyl-carrier protein] (n-C12:1) + Malonyl-[acyl-carrier protein] + hydron → 3-oxo-cis-myristol-7-eoyl-[acyl-carrier protein] + Acyl carrier protein + CO2  (cytosol)
   Genes: AMKPPNLM_01509

42. 3-oxoacyl-[acyl-carrier-protein] reductase (n-C14:1)
   3-oxo-cis-myristol-7-eoyl-[acyl-carrier protein] + hydron + NADPH(4-) → (R)-3-hydroxy-cis-myristol-7-eoyl-[acyl-carrier protein] + NADP(3-)  (cytosol)
   Genes: AMKPPNLM_02841

43. 3-hydroxyacyl-[acyl-carrier-protein] dehydratase (n-C14:1)
   (R)-3-hydroxy-cis-myristol-7-eoyl-[acyl-carrier protein] → Trans-3-cis-7-myristoleoyl-[acyl-carrier protein] + H2O  (cytosol)
   Genes: AMKPPNLM_02970 or AMKPPNLM_03760

44. Enoyl-[acyl-carrier-protein] reductase (NADPH) (n-C14:1)
   Trans-3-cis-7-myristoleoyl-[acyl-carrier protein] + hydron + NADPH(4-) → Cis-tetradec-7-enoyl-[acyl-carrier protein] (n-C14:1) + NADP(3-)  (cytosol)
   Genes: AMKPPNLM_02545

45. 3-oxoacyl-[acyl-carrier-protein] synthase (n-C16:1)
   Malonyl-[acyl-carrier protein] + Cis-tetradec-7-enoyl-[acyl-carrier protein] (n-C14:1) + hydron → 3-oxo-cis-palm-9-eoyl-[acyl-carrier protein] + Acyl carrier protein + CO2  (cytosol)
   Genes: AMKPPNLM_01509

46. 3-oxoacyl-[acyl-carrier-protein] reductase (n-C16:1)
   3-oxo-cis-palm-9-eoyl-[acyl-carrier protein] + hydron + NADPH(4-) → (R)-3-hydroxy-cis-palm-9-eoyl-[acyl-carrier protein] + NADP(3-)  (cytosol)
   Genes: AMKPPNLM_02841

47. 3-hydroxyacyl-[acyl-carrier-protein] dehydratase (n-C16:1)
   (R)-3-hydroxy-cis-palm-9-eoyl-[acyl-carrier protein] → Trans-3-cis-9-palmitoleoyl-[acyl-carrier protein] + H2O  (cytosol)
   Genes: AMKPPNLM_02970 or AMKPPNLM_03760

48. Enoyl-[acyl-carrier-protein] reductase (NADH) (n-C16:1)
   Trans-3-cis-9-palmitoleoyl-[acyl-carrier protein] + hydron + NADH(2-) → Cis-hexadec-9-enoyl-[acyl-carrier protein] (n-C16:1) + NAD(1-)  (cytosol)
   Genes: AMKPPNLM_02545

49. 3-oxoacyl-[acyl-carrier-protein] synthase (n-C18:1)
   Cis-hexadec-9-enoyl-[acyl-carrier protein] (n-C16:1) + Malonyl-[acyl-carrier protein] + hydron → 3-oxo-cis-vacc-11-enoyl-[acyl-carrier protein] + Acyl carrier protein + CO2  (cytosol)
   Genes: AMKPPNLM_02839

50. 3-oxoacyl-[acyl-carrier-protein] reductase (n-C18:1)
   3-oxo-cis-vacc-11-enoyl-[acyl-carrier protein] + hydron + NADPH(4-) → (R)-3-hydroxy-cis-vacc-11-enoyl-[acyl-carrier protein] + NADP(3-)  (cytosol)
   Genes: AMKPPNLM_02841

51. 3-hydroxyacyl-[acyl-carrier-protein] dehydratase (n-C18:1)
   (R)-3-hydroxy-cis-vacc-11-enoyl-[acyl-carrier protein] → Trans-3-cis-11-vacceoyl-[acyl-carrier protein] + H2O  (cytosol)
   Genes: AMKPPNLM_02970 or AMKPPNLM_03760

52. Enoyl-[acyl-carrier-protein] reductase (NADH) (n-C18:1)
   Trans-3-cis-11-vacceoyl-[acyl-carrier protein] + hydron + NADH(2-) → Cis-octadec-11-enoyl-[acyl-carrier protein] (n-C18:1) + NAD(1-)  (cytosol)
   Genes: AMKPPNLM_02545

53. UDP-N-acetyl-D-mannosamine oxidoreductase, EC 1.1.1.336
   H2O + 2 NAD(1-) + UDP-N-acetyl-alpha-D-mannosamine(2-) → 3 hydron + 2 NADH(2-) + UDP-N-acetyl-alpha-D-mannosaminouronate(3-)  (cytosol)
   Genes: AMKPPNLM_04757

54. glucose-1-phosphate thymidylyltransferase, EC 2.7.7.24
   dTTP(4-) + D-glucopyranose 1-phosphate(2-) + hydron → dTDP-alpha-D-glucose(2-) + diphosphate(3-)  (cytosol)
   Genes: AMKPPNLM_04755

55. dTDPglucose 4,6-dehydratase, EC 4.2.1.46
   dTDP-alpha-D-glucose(2-) → dTDP-4-dehydro-6-deoxy-alpha-D-glucose(2-) + H2O  (cytosol)
   Genes: AMKPPNLM_04756

56. dTDP-4-dehydrorhamnose 3,5-epimerase, EC 5.1.3.13
   dTDP-4-dehydro-6-deoxy-alpha-D-glucose(2-) → dTDP-4-dehydro-beta-L-rhamnose(2-)  (cytosol)
   Genes: GAP

57. dTDP-4-dehydrorhamnose reductase, EC 1.1.1.133
   dTDP-4-dehydro-beta-L-rhamnose(2-) + hydron + NADPH(4-) → dTDP-6-deoxy-beta-L-mannose(2-) + NADP(3-)  (cytosol)
   Genes: GAP

58. 3-oxoacyl-[acyl-carrier-protein] reductase (n-C4:0)
   Acetoacetyl-ACP + hydron + NADPH(4-) ⇌ (3R)-3-Hydroxyacyl-[acyl-carrier protein] + NADP(3-)  (cytosol)
   Genes: AMKPPNLM_02841

59. 3-hydroxyacyl-[acyl-carrier-protein] dehydratase (n-C4:0)
   (3R)-3-Hydroxyacyl-[acyl-carrier protein] → But-2-enoyl-[acyl-carrier protein] + H2O  (cytosol)
   Genes: AMKPPNLM_02970 or AMKPPNLM_03760

60. Enoyl-[acyl-carrier-protein] reductase (NADPH) (n-C4:0)
   But-2-enoyl-[acyl-carrier protein] + hydron + NADPH(4-) → Butyryl-ACP (n-C4:0ACP) + NADP(3-)  (cytosol)
   Genes: AMKPPNLM_02545

61. 3-oxoacyl-[acyl-carrier-protein] synthase (n-C6:0)
   Butyryl-ACP (n-C4:0ACP) + Malonyl-[acyl-carrier protein] + hydron → 3-Oxohexanoyl-[acyl-carrier protein] + Acyl carrier protein + CO2  (cytosol)
   Genes: AMKPPNLM_02839 or AMKPPNLM_01509

62. Acyl-[acyl-carrier-protein] synthetase (n-C14:0)
   Acyl carrier protein + ATP(4-) + tetradecanoate → Myristoyl-ACP (n-C14:0ACP) + adenosine 5'-monophosphate(2-) + diphosphate(3-)  (cytosol)
   Genes: AMKPPNLM_02840 and AMKPPNLM_01035

63. Fatty-acyl-ACP hydrolase
   Myristoyl-ACP (n-C14:0ACP) + H2O → Acyl carrier protein + hydron + tetradecanoate  (cytosol)
   Genes: AMKPPNLM_03558

64. Acyl-[acyl-carrier-protein] synthetase  (n-C14:1)
   Acyl carrier protein + ATP(4-) + myristoleate → Cis-tetradec-7-enoyl-[acyl-carrier protein] (n-C14:1) + adenosine 5'-monophosphate(2-) + diphosphate(3-)  (cytosol)
   Genes: AMKPPNLM_02840 and AMKPPNLM_01035

65. Fatty-acyl-ACP hydrolase
   Cis-tetradec-7-enoyl-[acyl-carrier protein] (n-C14:1) + H2O → Acyl carrier protein + hydron + myristoleate  (cytosol)
   Genes: AMKPPNLM_03558

66. Acyl-[acyl-carrier-protein] synthetase  (n-C16:0)
   Acyl carrier protein + ATP(4-) + hexadecanoate → Palmitoyl-ACP (n-C16:0ACP) + adenosine 5'-monophosphate(2-) + diphosphate(3-)  (cytosol)
   Genes: AMKPPNLM_02840 and AMKPPNLM_01035

67. Fatty-acyl-ACP hydrolase
   Palmitoyl-ACP (n-C16:0ACP) + H2O → Acyl carrier protein + hydron + hexadecanoate  (cytosol)
   Genes: AMKPPNLM_03558

68. Acyl-[acyl-carrier-protein] synthetase  (n-C16:1)
   Acyl carrier protein + ATP(4-) + palmitoleate → Cis-hexadec-9-enoyl-[acyl-carrier protein] (n-C16:1) + adenosine 5'-monophosphate(2-) + diphosphate(3-)  (cytosol)
   Genes: AMKPPNLM_01035 and AMKPPNLM_02840

69. Fatty-acyl-ACP hydrolase
   Cis-hexadec-9-enoyl-[acyl-carrier protein] (n-C16:1) + H2O → Acyl carrier protein + hydron + palmitoleate  (cytosol)
   Genes: AMKPPNLM_03558

70. Acyl-[acyl-carrier-protein] synthetase  (n-C18:1)
   Acyl carrier protein + ATP(4-) + oleate → Cis-octadec-11-enoyl-[acyl-carrier protein] (n-C18:1) + adenosine 5'-monophosphate(2-) + diphosphate(3-)  (cytosol)
   Genes: AMKPPNLM_02840 and AMKPPNLM_01035

71. Acyl-[acyl-carrier-protein] synthetase  (n-C10:0)
   Acyl carrier protein + ATP(4-) + decanoate → Decanoyl-ACP (n-C10:0ACP) + adenosine 5'-monophosphate(2-) + diphosphate(3-)  (cytosol)
   Genes: AMKPPNLM_02840 and AMKPPNLM_01035

72. 3-oxoacyl-[acyl-carrier-protein] synthase (n-C12:0)
   Decanoyl-ACP (n-C10:0ACP) + Malonyl-[acyl-carrier protein] + hydron → 3-Oxododecanoyl-[acyl-carrier protein] + Acyl carrier protein + CO2  (cytosol)
   Genes: AMKPPNLM_02839 or AMKPPNLM_01509

73. Acyl-[acyl-carrier-protein] synthetase  (n-C8:0)
   Acyl carrier protein + ATP(4-) + octanoate → Octanoyl-ACP (n-C8:0ACP) + adenosine 5'-monophosphate(2-) + diphosphate(3-)  (cytosol)
   Genes: AMKPPNLM_02840 and AMKPPNLM_01035

74. Fatty-acyl-ACP hydrolase
   Octanoyl-ACP (n-C8:0ACP) + H2O → Acyl carrier protein + hydron + octanoate  (cytosol)
   Genes: AMKPPNLM_03558

75. Acyl-[acyl-carrier-protein] synthetase  (n-C18:0)
   Acyl carrier protein + ATP(4-) + octadecanoate → Octadecanoyl-ACP (n-C18:0ACP) + adenosine 5'-monophosphate(2-) + diphosphate(3-)  (cytosol)
   Genes: AMKPPNLM_02840 and AMKPPNLM_01035

76. Acyl-[acyl-carrier-protein] synthetase  (n-C12:0)
   Acyl carrier protein + ATP(4-) + dodecanoate → Dodecanoyl-ACP (n-C12:0ACP) + adenosine 5'-monophosphate(2-) + diphosphate(3-)  (cytosol)
   Genes: AMKPPNLM_02840 and AMKPPNLM_01035

77. Fatty-acyl-ACP hydrolase
   Dodecanoyl-ACP (n-C12:0ACP) + H2O → Acyl carrier protein + dodecanoate + hydron  (cytosol)
   Genes: AMKPPNLM_03558

78. UTP-glucose-1-phosphate uridylyltransferase (irreversible), EC 2.7.7.64, 2.7.7.9
   D-glucopyranose 1-phosphate(2-) + hydron + UTP(4-) → diphosphate(3-) + UDP-alpha-D-glucose(2-)  (cytosol)
   Genes: AMKPPNLM_01788

79. undecaprenyl-phosphate glucose phosphotransferase
   ditrans,polycis-undecaprenyl phosphate(2-) + UDP-alpha-D-glucose(2-) ⇌ alpha-D-glucosyl ditrans,polycis-undecaprenyl diphosphate(2-) + uridine 5'-monophosphate(2-)  (cytosol)
   Genes: AMKPPNLM_01782

80. mannose-1-phosphate guanylyltransferase (GDP), EC 2.7.7.22
   GDP(3-) + hydron + alpha-D-mannose 1-phosphate(2-) → GDP-alpha-D-mannose(2-) + phosphate  (cytosol)
   Genes: AMKPPNLM_01780

81. GDP-D-mannose dehydratase
   GDP-alpha-D-mannose(2-) → Ecoli_panGEMs__gdpofuc_DUP1 + H2O  (cytosol)
   Genes: AMKPPNLM_01776

82. GDP-4-dehydro-6-deoxy-D-mannose epimerase
   Ecoli_panGEMs__gdpofuc_DUP1 → GDP-4-dehydro-6-deoxy-alpha-D-mannose(2-)  (cytosol)
   Genes: AMKPPNLM_01777

83. GDP-mannose mannosyl hydrolase
   GDP-alpha-D-mannose(2-) + H2O → GDP(3-) + hydron + D-mannopyranose  (cytosol)
   Genes: AMKPPNLM_01778

84. D-alanine-D-alanine ligase (reversible), EC 6.3.2.4
   2 D-alanine + ATP(4-) ⇌ ADP(3-) + D-alanyl-D-alanine zwitterion + hydron + phosphate  (cytosol)
   Genes: AMKPPNLM_03581 or AMKPPNLM_03847

85. UDP-N-acetylmuramoyl-L-alanyl-D-glutamyl-meso-2,6-diaminopimeloyl-D-alanyl-D-alanine synthetase, EC 6.3.2.10
   D-alanyl-D-alanine zwitterion + ATP(4-) + UDP-N-acetyl-alpha-D-muramoyl-L-alanyl-D-gamma-glutamyl-meso-2,6-diaminoheptanedioate(4-) → ADP(3-) + hydron + phosphate + UDP-N-acetylmuramoyl-L-alanyl-gamma-D-glutamyl-meso-2,6-diaminopimeloyl-D-alanyl-D-alaninate(4-)  (cytosol)
   Genes: AMKPPNLM_03853

86. Enoyl-[acyl-carrier-protein] reductase (NADH) (n-C14:1)
   Trans-3-cis-7-myristoleoyl-[acyl-carrier protein] + hydron + NADH(2-) → Cis-tetradec-7-enoyl-[acyl-carrier protein] (n-C14:1) + NAD(1-)  (cytosol)
   Genes: AMKPPNLM_02545

87. Enoyl-[acyl-carrier-protein] reductase (NADPH) (n-C18:1)
   Trans-3-cis-11-vacceoyl-[acyl-carrier protein] + hydron + NADPH(4-) → Cis-octadec-11-enoyl-[acyl-carrier protein] (n-C18:1) + NADP(3-)  (cytosol)
   Genes: AMKPPNLM_02545

88. Enoyl-[acyl-carrier-protein] reductase (NADPH) (n-C18:0)
   Trans-octadec-2-enoyl-[acyl-carrier protein] + hydron + NADPH(4-) → Octadecanoyl-ACP (n-C18:0ACP) + NADP(3-)  (cytosol)
   Genes: AMKPPNLM_02545

89. Enoyl-[acyl-carrier-protein] reductase (NADPH) (n-C16:1)
   Trans-3-cis-9-palmitoleoyl-[acyl-carrier protein] + hydron + NADPH(4-) → Cis-hexadec-9-enoyl-[acyl-carrier protein] (n-C16:1) + NADP(3-)  (cytosol)
   Genes: AMKPPNLM_02545

90. Enoyl-[acyl-carrier-protein] reductase (NADPH) (n-C10:0)
   Trans-Dec-2-enoyl-[acyl-carrier protein] + hydron + NADPH(4-) → Decanoyl-ACP (n-C10:0ACP) + NADP(3-)  (cytosol)
   Genes: AMKPPNLM_02545

91. Fatty-acyl-ACP hydrolase
   Decanoyl-ACP (n-C10:0ACP) + H2O → Acyl carrier protein + decanoate + hydron  (cytosol)
   Genes: AMKPPNLM_03558

92. Enoyl-[acyl-carrier-protein] reductase (NADH) (n-C12:1)
   Trans-3-cis-5-dodecenoyl-[acyl-carrier protein] + hydron + NADH(2-) → Cis-dodec-5-enoyl-[acyl-carrier protein] (n-C12:1) + NAD(1-)  (cytosol)
   Genes: AMKPPNLM_02545

93. Enoyl-[acyl-carrier-protein] reductase (NADH) (n-C10:0)
   Trans-Dec-2-enoyl-[acyl-carrier protein] + hydron + NADH(2-) → Decanoyl-ACP (n-C10:0ACP) + NAD(1-)  (cytosol)
   Genes: AMKPPNLM_02545

94. Enoyl-[acyl-carrier-protein] reductase (NADH) (n-C12:0)
   Trans-Dodec-2-enoyl-[acyl-carrier protein] + hydron + NADH(2-) → Dodecanoyl-ACP (n-C12:0ACP) + NAD(1-)  (cytosol)
   Genes: AMKPPNLM_02545

95. Enoyl-[acyl-carrier-protein] reductase (NADH) (n-C16:0)
   Trans-Hexadec-2-enoyl-[acyl-carrier protein] + hydron + NADH(2-) → Palmitoyl-ACP (n-C16:0ACP) + NAD(1-)  (cytosol)
   Genes: AMKPPNLM_02545

96. Enoyl-[acyl-carrier-protein] reductase (NADPH) (n-C14:0)
   Trans-Tetradec-2-enoyl-[acyl-carrier protein] + hydron + NADPH(4-) → Myristoyl-ACP (n-C14:0ACP) + NADP(3-)  (cytosol)
   Genes: AMKPPNLM_02545

97. Enoyl-[acyl-carrier-protein] reductase (NADH) (n-C4:0)
   But-2-enoyl-[acyl-carrier protein] + hydron + NADH(2-) → Butyryl-ACP (n-C4:0ACP) + NAD(1-)  (cytosol)
   Genes: AMKPPNLM_02545

98. Enoyl-[acyl-carrier-protein] reductase (NADH) (n-C6:0)
   Trans-Hex-2-enoyl-[acyl-carrier protein] + hydron + NADH(2-) → Hexanoyl-ACP (n-C6:0ACP) + NAD(1-)  (cytosol)
   Genes: AMKPPNLM_02545

99. Enoyl-[acyl-carrier-protein] reductase (NADH) (n-C8:0)
   Trans-Oct-2-enoyl-[acyl-carrier protein] + hydron + NADH(2-) → Octanoyl-ACP (n-C8:0ACP) + NAD(1-)  (cytosol)
   Genes: AMKPPNLM_02545

100. phospho-N-acetylmuramoyl-pentapeptide-transferase (meso-2,6-diaminopimelate), EC 2.7.8.13
   ditrans,polycis-undecaprenyl phosphate(2-) + UDP-N-acetylmuramoyl-L-alanyl-gamma-D-glutamyl-meso-2,6-diaminopimeloyl-D-alanyl-D-alaninate(4-) → undecaprenyldiphospho-N-acetylmuramoyl-L-alanyl-D-gamma-glutamyl-meso-2,6-diaminopimeloyl-D-alanyl-D-alanine(4-) + uridine 5'-monophosphate(2-)  (cytosol)
   Genes: AMKPPNLM_03852

101. UDP-N-acetylglucosamine-N-acetylmuramyl-(pentapeptide)pyrophosphoryl-undecaprenol N-acetylglucosamine transferase, EC 2.4.1.227
   UDP-N-acetyl-alpha-D-glucosamine(2-) + undecaprenyldiphospho-N-acetylmuramoyl-L-alanyl-D-gamma-glutamyl-meso-2,6-diaminopimeloyl-D-alanyl-D-alanine(4-) → hydron + undecaprenyldiphospho-N-acetyl-(N-acetylglucosaminyl)muramoyl-L-alanyl-D-gamma-glutamyl-meso-2,6-diaminopimeloyl-D-alanyl-D-alanine(4-) + UDP(3-)  (cytosol)
   Genes: AMKPPNLM_03849

102. Poly-?-1,6-N-acetyl-D-glucosamine synthase
   Poly-?-1,6-N-acetyl-D-glucosamine + UDP(3-) ⇌ UDP-N-acetyl-alpha-D-glucosamine(2-)  (cytosol)
   Genes: AMKPPNLM_02909 and AMKPPNLM_02908

103. UDP-N-acetylglucosamine 2-epimerase, EC 5.1.3.14
   UDP-N-acetyl-alpha-D-glucosamine(2-) ⇌ UDP-N-acetyl-alpha-D-mannosamine(2-)  (cytosol)
   Genes: AMKPPNLM_04758

104. UDP-N-acetylglucosamine:undecaprenylphosphate N-acetylglucosamine -1-phosphate transferase
   UDP-N-acetyl-alpha-D-glucosamine(2-) + ditrans,polycis-undecaprenyl phosphate(2-) → uridine 5'-monophosphate(2-) + N-acetyl-alpha-D-glucosaminyl-1-diphospho-ditrans,polycis-undecaprenol(2-)  (cytosol)
   Genes: AMKPPNLM_04760

105. UDP-N-acetyl-D-mannosaminuronic acid transferase, EC 2.4.1.180
   UDP-N-acetyl-alpha-D-mannosaminouronate(3-) + N-acetyl-alpha-D-glucosaminyl-1-diphospho-ditrans,polycis-undecaprenol(2-) → hydron + UDP(3-) + beta-D-ManNAcA-(1->4)-alpha-D-GlcNAc-1-diphospho-ditrans,polycis-undecaprenol(3-)  (cytosol)
   Genes: AMKPPNLM_04749

106. GDP-mannose phyrophosphatase, EC 3.6.1.-, 3.6.1.21
   GDP-alpha-D-mannose(2-) + H2O → guanosine 5'-monophosphate(2-) + 2 hydron + alpha-D-mannose 1-phosphate(2-)  (cytosol)
   Genes: AMKPPNLM_01387

107. UDP-N-acetylmuramoyl-L-alanine synthetase, EC 6.3.2.8
   L-alanine + ATP(4-) + UDP-N-acetyl-alpha-D-muramate(3-) → ADP(3-) + hydron + phosphate + UDP-N-acetylmuramoyl-L-alaninate(3-)  (cytosol)
   Genes: AMKPPNLM_03848

108. UDP-N-acetylmuramoyl-L-alanyl-D-glutamate synthetase, EC 6.3.2.9
   ATP(4-) + D-glutamate(1-) + UDP-N-acetylmuramoyl-L-alaninate(3-) → ADP(3-) + hydron + phosphate + UDP-N-acetyl-alpha-D-muramoyl-L-alanyl-D-glutamate(4-)  (cytosol)
   Genes: AMKPPNLM_03851

109. UDP-N-acetylmuramoyl-L-alanyl-D-glutamyl-meso-2,6-diaminopimelate synthetase, EC 6.3.2.13
   meso-2,6-diaminopimelic acid dizwitterion + ATP(4-) + UDP-N-acetyl-alpha-D-muramoyl-L-alanyl-D-glutamate(4-) → ADP(3-) + hydron + phosphate + UDP-N-acetyl-alpha-D-muramoyl-L-alanyl-D-gamma-glutamyl-meso-2,6-diaminoheptanedioate(4-)  (cytosol)
   Genes: AMKPPNLM_03854

110. fatty-acid-CoA ligase (hexadecanoate transport via vectoral Co-A coupling)
   ATP(4-) [cytosol] + coenzyme A(4-) [cytosol] + hydron [periplasm] + hexadecanoate [periplasm] → adenosine 5'-monophosphate(2-) [cytosol] + hydron [cytosol] + palmitoyl-CoA(4-) [cytosol] + diphosphate(3-) [cytosol]
   Genes: AMKPPNLM_02153 or AMKPPNLM_02051

111. fatty-acid-CoA thioesterase (hexadecanoate), EC 3.1.2.2, 3.1.2.22
   H2O + palmitoyl-CoA(4-) → coenzyme A(4-) + hydron + hexadecanoate  (cytosol)
   Genes: AMKPPNLM_03510

112. fatty-acid-CoA ligase (octadecanoate transport via vectoral Co-A coupling)
   ATP(4-) [cytosol] + coenzyme A(4-) [cytosol] + hydron [periplasm] + octadecanoate [periplasm] → adenosine 5'-monophosphate(2-) [cytosol] + hydron [cytosol] + diphosphate(3-) [cytosol] + stearoyl-CoA(4-) [cytosol]
   Genes: AMKPPNLM_02153 or AMKPPNLM_02051

113. fatty-acid-CoA thioesterase (octadecanoate), EC 3.1.2.2
   H2O + stearoyl-CoA(4-) → coenzyme A(4-) + hydron + octadecanoate  (cytosol)
   Genes: AMKPPNLM_03510

114. fatty-acid-CoA ligase (octanoate transport via vectoral Co-A coupling)
   ATP(4-) [cytosol] + coenzyme A(4-) [cytosol] + hydron [periplasm] + octanoate [periplasm] → adenosine 5'-monophosphate(2-) [cytosol] + hydron [cytosol] + octanoyl-CoA(4-) [cytosol] + diphosphate(3-) [cytosol]
   Genes: AMKPPNLM_02051 or AMKPPNLM_02153

115. fatty-acid-CoA thioesterase (octanoate)
   H2O + octanoyl-CoA(4-) → coenzyme A(4-) + hydron + octanoate  (cytosol)
   Genes: AMKPPNLM_03510

116. fatty-acid-CoA ligase (hexanoate transport via vectoral Co-A coupling)
   ATP(4-) [cytosol] + coenzyme A(4-) [cytosol] + hydron [periplasm] + hexanoate [periplasm] → adenosine 5'-monophosphate(2-) [cytosol] + hydron [cytosol] + hexanoyl-CoA(4-) [cytosol] + diphosphate(3-) [cytosol]
   Genes: AMKPPNLM_02051 or AMKPPNLM_02153

117. fatty-acid-CoA thioesterase (hexanoate)
   H2O + hexanoyl-CoA(4-) → coenzyme A(4-) + hydron + hexanoate  (cytosol)
   Genes: AMKPPNLM_03510

118. fatty-acid-CoA ligase (decanoate transport via vectoral Co-A coupling)
   ATP(4-) [cytosol] + coenzyme A(4-) [cytosol] + decanoate [periplasm] + hydron [periplasm] → adenosine 5'-monophosphate(2-) [cytosol] + decanoyl-CoA(4-) [cytosol] + hydron [cytosol] + diphosphate(3-) [cytosol]
   Genes: AMKPPNLM_02051 or AMKPPNLM_02153

119. fatty-acid-CoA thioesterase (decanoate), EC 3.1.2.2
   decanoyl-CoA(4-) + H2O → coenzyme A(4-) + decanoate + hydron  (cytosol)
   Genes: AMKPPNLM_03510

120. fatty-acid-CoA ligase (dodecanoate transport via vectoral Co-A coupling)
   ATP(4-) [cytosol] + coenzyme A(4-) [cytosol] + dodecanoate [periplasm] + hydron [periplasm] → adenosine 5'-monophosphate(2-) [cytosol] + lauroyl-CoA(4-) [cytosol] + hydron [cytosol] + diphosphate(3-) [cytosol]
   Genes: AMKPPNLM_02153 or AMKPPNLM_02051

121. fatty-acid-CoA thioesterase (dodecanoate), EC 3.1.2.2
   lauroyl-CoA(4-) + H2O → coenzyme A(4-) + dodecanoate + hydron  (cytosol)
   Genes: AMKPPNLM_03510

122. fatty-acid-CoA ligase (tetradecanoate transport via vectoral Co-A coupling)
   ATP(4-) [cytosol] + coenzyme A(4-) [cytosol] + hydron [periplasm] + tetradecanoate [periplasm] → adenosine 5'-monophosphate(2-) [cytosol] + hydron [cytosol] + diphosphate(3-) [cytosol] + myristoyl-CoA(4-) [cytosol]
   Genes: AMKPPNLM_02153 or AMKPPNLM_02051

123. fatty-acid-CoA thioesterase (tetradecanoate), EC 3.1.2.2
   H2O + myristoyl-CoA(4-) → coenzyme A(4-) + hydron + tetradecanoate  (cytosol)
   Genes: AMKPPNLM_03510

124. fatty-acid-CoA ligase (octadecenoate transport via vectoral Co-A coupling)
   ATP(4-) [cytosol] + coenzyme A(4-) [cytosol] + hydron [periplasm] + oleate [periplasm] → adenosine 5'-monophosphate(2-) [cytosol] + hydron [cytosol] + oleoyl-CoA(4-) [cytosol] + diphosphate(3-) [cytosol]
   Genes: AMKPPNLM_02051 or AMKPPNLM_02153

125. fatty-acid-CoA thioesterase (octadecenoate)
   H2O + oleoyl-CoA(4-) → coenzyme A(4-) + hydron + oleate  (cytosol)
   Genes: AMKPPNLM_03510

126. fatty-acid-CoA ligase (tetradecenoate transport via vectoral Co-A coupling)
   ATP(4-) [cytosol] + coenzyme A(4-) [cytosol] + hydron [periplasm] + myristoleate [periplasm] → adenosine 5'-monophosphate(2-) [cytosol] + hydron [cytosol] + diphosphate(3-) [cytosol] + (9Z)-myristoleoyl-CoA(4-) [cytosol]
   Genes: AMKPPNLM_02153 or AMKPPNLM_02051

127. fatty-acid-CoA thioesterase (tetradecenoate)
   H2O + (9Z)-myristoleoyl-CoA(4-) → coenzyme A(4-) + hydron + myristoleate  (cytosol)
   Genes: AMKPPNLM_03510

128. fatty-acid-CoA ligase (hexadecenoate transport via vectoral Co-A coupling)
   ATP(4-) [cytosol] + coenzyme A(4-) [cytosol] + hydron [periplasm] + palmitoleate [periplasm] → adenosine 5'-monophosphate(2-) [cytosol] + hydron [cytosol] + palmitoleoyl-CoA(4-) [cytosol] + diphosphate(3-) [cytosol]
   Genes: AMKPPNLM_02051 or AMKPPNLM_02153

129. fatty-acid-CoA thioesterase (hexadecenoate)
   H2O + palmitoleoyl-CoA(4-) → coenzyme A(4-) + hydron + palmitoleate  (cytosol)
   Genes: AMKPPNLM_03510

130. glucosamine-1-phosphate N-acetyltransferase, EC 2.3.1.157, 2.3.1.4
   acetyl-CoA(4-) + alpha-D-glucosamine 1-phosphate(1-) → N-acetyl-alpha-D-glucosamine 1-phosphate(2-) + coenzyme A(4-) + hydron  (cytosol)
   Genes: AMKPPNLM_04809

131. glutamine-fructose-6-phosphate transaminase, EC 2.6.1.16
   beta-D-fructofuranose 6-phosphate(2-) + L-glutamine → alpha-D-glucosamine 6-phosphate(1-) + L-glutamate(1-)  (cytosol)
   Genes: AMKPPNLM_04810

132. Ethanolamine ammonia-lyase, EC 4.3.1.7
   ethanolaminium(1+) → acetaldehyde + ammonium  (cytosol)
   Genes: AMKPPNLM_01406 and AMKPPNLM_01407

133. myo-inositol 1-phosphatase, EC 3.1.3.25
   H2O + 1D-myo-inositol 1-phosphate(2-) → myo-inositol + phosphate  (cytosol)
   Genes: AMKPPNLM_01315

134. undecaprenyl-diphosphatase
   H2O + ditrans,polycis-undecaprenyl diphosphate(3-) → hydron + phosphate + ditrans,polycis-undecaprenyl phosphate(2-)  (cytosol)
   Genes: AMKPPNLM_03127 or AMKPPNLM_02556 or AMKPPNLM_00698

135. undecaprenyl-diphosphatase (periplasm)
   H2O + ditrans,polycis-undecaprenyl diphosphate(3-) → hydron + phosphate + ditrans,polycis-undecaprenyl phosphate(2-)  (periplasm)
   Genes: AMKPPNLM_02556 or AMKPPNLM_00698 or AMKPPNLM_03127

136. 5-keto-4-deoxyuronate isomerase
   5-dehydro-4-deoxy-D-glucuronate → 3-deoxy-D-glycero-hexo-2,5-diulosonate  (cytosol)
   Genes: AMKPPNLM_01028

137. ?-D-xyloside xylohydrolase
   Isoprimeverose + H2O → D-glucopyranose + D-xylopyranose  (cytosol)
   Genes: AMKPPNLM_00059

138. UDPgalactopyranose mutase, EC 5.4.99.9
   UDP-alpha-D-galactose(2-) → UDP-alpha-D-galactofuranose(2-)  (cytosol)
   Genes: GAP

Genes: AMKPPNLM_00578, AMKPPNLM_04809, AMKPPNLM_00565, AMKPPNLM_04540, AMKPPNLM_04758, AMKPPNLM_01777, AMKPPNLM_02840, AMKPPNLM_01035, AMKPPNLM_04755, AMKPPNLM_04756, AMKPPNLM_04535, AMKPPNLM_03852, AMKPPNLM_03849, AMKPPNLM_04754, AMKPPNLM_01788, AMKPPNLM_03854, AMKPPNLM_03848, AMKPPNLM_03851, AMKPPNLM_01776, AMKPPNLM_03853, AMKPPNLM_04810, AMKPPNLM_01406, AMKPPNLM_01407, AMKPPNLM_01780, AMKPPNLM_01315, AMKPPNLM_01799, AMKPPNLM_04753, AMKPPNLM_04757, AMKPPNLM_04749, AMKPPNLM_04760, AMKPPNLM_04751, AMKPPNLM_02153, AMKPPNLM_02051, AMKPPNLM_03127, AMKPPNLM_02556, AMKPPNLM_00698, AMKPPNLM_03510, AMKPPNLM_01778, AMKPPNLM_03581, AMKPPNLM_03847, AMKPPNLM_02970, AMKPPNLM_01509, AMKPPNLM_02545, AMKPPNLM_02841, AMKPPNLM_03760, AMKPPNLM_02839, AMKPPNLM_01028, AMKPPNLM_03558, AMKPPNLM_01387, AMKPPNLM_00059, AMKPPNLM_02909, AMKPPNLM_02908, AMKPPNLM_01782, GAP

Subsystem: Cell Envelope Biosynthesis